A KEGG organism pathway
Organism: Escherichia coli APEC O78 (APEC) (Prokaryotes > Bacteria > Enterobacteria > Escherichia)
Projected from a reference pathway through KEGG orthologs, so not all of it need apply to this organism.

Reactions:
  O-1-Alk-1-enyl-2-acyl-sn-glycero-3-phosphoethanolamine => 1-(1-Alkenyl)-sn-glycero-3-phosphoethanolamine. O-1-Alk-1-enyl-2-acyl-sn-glycero-3-phosphoethanolamine + H2O <=> 1-(1-Alkenyl)-sn-glycero-3-phosphoethanolamine + Carboxylate (R07379, EC 3.1.1.4). Catalysed by phospholipase A1/A2: APECO78_22935.
  1-Radyl-2-acyl-sn-glycero-3-phosphocholine => 1-Organyl-2-lyso-sn-glycero-3-phosphocholine. 1-Radyl-2-acyl-sn-glycero-3-phosphocholine + H2O <=> 1-Organyl-2-lyso-sn-glycero-3-phosphocholine + Carboxylate (R07387, EC 3.1.1.4). Catalysed by phospholipase A1/A2: APECO78_22935.

Compounds on the reference map, across all species:
sn-Glycero-3-phosphocholine; Plasmenylcholine; sn-Glycero-3-phosphoethanolamine; 2-Acetyl-1-alkyl-sn-glycero-3-phosphate; 1-Alkyl-sn-glycerol; 1-Alkyl-2-acylglycerol; Acylglycerone phosphate; 1-Alkenyl-2-acylglycerol; O-Alkylglycerone phosphate; 1-Alkyl-2-acetyl-sn-glycerol; 1-Alkyl-sn-glycero-3-phosphate; 1-Organyl-2-lyso-sn-glycero-3-phosphocholine; 1-O-Alkyl-2-acetyl-3-acyl-sn-glycerol; 1-Alkyl-2-acylglycerophosphoethanolamine; 1-(1-Alkenyl)-sn-glycero-3-phosphocholine; 2-Acetyl-1-alkyl-sn-glycero-3-phosphocholine; 1-(1-Alkenyl)-sn-glycero-3-phosphoethanolamine; O-1-Alk-1-enyl-2-acyl-sn-glycero-3-phosphoethanolamine; 1-Radyl-2-acyl-sn-glycero-3-phosphocholine; 2-Acyl-1-alkyl-sn-glycero-3-phosphate; 1-(1-Alkenyl)-sn-glycerol; 1-(1-Alkenyl)-sn-glycero-3-phosphate; 2-Acyl-1-(1-alkenyl)-sn-glycero-3-phosphate; Seminolipid; Galactosyl-1-alkyl-2-acylglycerol

Name of this pathway: Ether lipid metabolism - Escherichia coli APEC O78 (APEC)
KEGG pathway ecoa00565
Class: Metabolism > Lipid metabolism

Related pathways:
  Glycerophospholipid metabolism
